Pathway: beta-Alanine metabolism - Klebsiella pneumoniae 32192
KEGG pathway kpne00410
Organism: Klebsiella pneumoniae 32192 (Prokaryotes > Bacteria > Enterobacteria > Klebsiella)
The steps and any description are KEGG's general ones. This genome's genes are matched to them by orthology.
Class: Metabolism > Metabolism of other amino acids

[Reactions]
  Propenoyl-CoA <=> 3-Hydroxypropionyl-CoA. 3-Hydroxypropionyl-CoA <=> Propenoyl-CoA + H2O (R03045, EC 4.2.1.17). Catalysed by enoyl-CoA hydratase: KU54_014320; 3-hydroxyacyl-CoA dehydrogenase / enoyl-CoA hydratase / 3-hydroxybutyryl-CoA epimerase: fadJ (KU54_007445); 3-hydroxyacyl-CoA dehydrogenase / enoyl-CoA hydratase / 3-hydroxybutyryl-CoA epimerase / enoyl-CoA isomerase: fadB (KU54_026170).
  3-Oxopropanoate => Acetyl-CoA. 3-Oxopropanoate + CoA + NAD+ <=> Acetyl-CoA + CO2 + NADH + H+ (R00705, EC 1.2.1.18, 1.2.1.27). Catalysed by malonate-semialdehyde dehydrogenase (acetylating) / methylmalonate-semialdehyde dehydrogenase: KU54_023915.
  3-Oxopropanoate => Acetyl-CoA. 3-Oxopropanoate + CoA + NADP+ <=> Acetyl-CoA + CO2 + NADPH + H+ (R00706, EC 1.2.1.18). Catalysed by malonate-semialdehyde dehydrogenase (acetylating) / methylmalonate-semialdehyde dehydrogenase: KU54_023915.
  beta-Alanine <=> 3-Oxopropanoate. beta-Alanine + 2-Oxoglutarate <=> 3-Oxopropanoate + L-Glutamate (R00908, EC 2.6.1.19, 2.6.1.55). Catalysed by 4-aminobutyrate aminotransferase: KU54_001485; 4-aminobutyrate aminotransferase / (S)-3-amino-2-methylpropionate transaminase / 5-aminovalerate transaminase: KU54_021565; taurine---2-oxoglutarate transaminase: KU54_019410.
  beta-Alanine => Pantothenate. ATP + (R)-Pantoate + beta-Alanine <=> AMP + Diphosphate + Pantothenate (R02473, EC 6.3.2.1). Catalysed by pantoate--beta-alanine ligase: panC (KU54_022165).
  L-Aspartate => beta-Alanine. L-Aspartate <=> beta-Alanine + CO2 (R00489, EC 4.1.1.11). Catalysed by aspartate 1-decarboxylase: KU54_022170.
  3-Ureidopropionate <=> beta-Alanine. 3-Ureidopropionate + H2O <=> beta-Alanine + CO2 + Ammonia (R00905, EC 3.5.1.6). Catalysed by beta-ureidopropionase / N-carbamoyl-L-amino-acid hydrolase: KU54_017180.
  1,3-Diaminopropane => 3-Aminopropanal. 1,3-Diaminopropane + Oxygen + H2O <=> 3-Aminopropanal + Ammonia + Hydrogen peroxide (R03139, EC 1.4.3.21). Catalysed by primary-amine oxidase: tynA (KU54_014355).
